One subsystem of AGORA2 Escherichia coli NE037, a genome-scale metabolic model of Escherichia coli NE037, version 2.01: 45 reactions and 73 genes.

1. 1-Pyrroline-4-hydroxy-2-carboxylate aminohydrolase (decyclizing), EC 3.5.4.22
   1-Pyrroline-4-hydroxy-2-carboxylate + H2O + H+ <=> 2,5-Dioxopentanoate + Ammonium  (cytosol)
   Genes: BE98_RS04120

2. 5-deoxyadenosine nuclosidase
   5-Deoxyadenosine + H2O => 5-deoxyribose + Adenine  (cytosol)

3. Trans-aconitate methyltransferase, EC 2.1.1.144
   trans-Aconitate + S-Adenosyl-L-methionine => E-3-carboxy-2-pentenedioate 6-methyl ester + S-Adenosyl-L-homocysteine  (cytosol)
   Genes: WP_001286577.1 or BE98_RS13090

4. S-Adenosyl-L-methionine:[myelin-basic-protein]-arginine N-omega methyltransferase
   S-Adenosyl-L-methionine + [Myeline basic protein] L-arginine <=> S-Adenosyl-L-homocysteine + H+ + [Myeline basic protein] N(omega)-methyl-L-arginine  (cytosol)
   Genes: WP_000096047.1

5. acetylornithine transaminase, EC 2.6.1.11
   N(2)-acetyl-L-ornithine + 2-Oxoglutarate <=> 2-acetamido-5-oxopentanoate + L-glutamate  (cytosol)
   Genes: 1005484.3.5190_7.peg

6. glutamate 5-kinase, EC 2.7.2.11
   ATP + L-glutamate => ADP + L-Glutamate 5-phosphate  (cytosol)
   Genes: 1005484.3.535.peg

7. Glutamate-5-semialdehyde dehydrogenase, reversible, EC 1.2.1.41
   L-Glutamate 5-phosphate + H+ + NADPH <=> L-Glutamate 5-semialdehyde + NADP+ + phosphate  (cytosol)
   Genes: BE98_RS02890

8. ornithine transacetylase, EC 2.3.1.35
   N(2)-acetyl-L-ornithine + L-glutamate <=> N-acetyl-L-glutamate(2-) + Ornithine  (cytosol)
   Genes: 1005484.3.5189.peg

9. acetylglutamate kinase, EC 2.7.2.8
   N-acetyl-L-glutamate(2-) + ATP => N-acetyl-L-gamma-glutamyl phosphate(3-) + ADP  (cytosol)
   Genes: (WP_001295507.1 or BE98_RS27840) or (WP_001295507.1 or BE98_RS27840)

10. L-Arginine:glycine amidinotransferase
   4-Aminobutanoate + L-arginine <=> 4-Guanidinobutanoate + Ornithine  (cytosol)
   Genes: BE98_RS01460 or BE98_RS27780 or BE98_RS19580 or BE98_RS06510

11. 4-Guanidinobutanoate amidinohydrolase
   4-Guanidinobutanoate + H2O <=> 4-Aminobutanoate + Urea  (cytosol)
   Genes: WP_001301830.1 or BE98_RS03710

12. urease, EC 3.5.1.5
   H2O + 2 H+ + Urea => CO2 + 2 Ammonium  (cytosol)
   Genes: (BE98_RS08535 and BE98_RS08530 and BE98_RS08540) or ((WP_000966485.1 or BE98_RS08545) and (WP_001021389.1 or BE98_RS08555) and (WP_001142971.1 or BE98_RS08550) and BE98_RS08525)

13. Adenosylmethionine Decarboxylase, EC 4.1.1.50
   S-Adenosyl-L-methionine + H+ => S-Adenosylmethioninamine + CO2  (cytosol)
   Genes: BE98_RS02050

14. allophanate hydrolase, EC 3.5.1.54
   Allophanate + H2O + 3 H+ => 2 CO2 + 2 Ammonium  (cytosol)
   Genes: BE98_RS05550 and BE98_RS05555

15. amidase, EC 3.5.1.4
   4-Guanidinobutanamide + H2O => 4-Guanidinobutanoate + Ammonium  (cytosol)
   Genes: BE98_RS02770

16. amidase, EC 3.5.1.4
   H2O + 2-Phenylacetamide => Ammonium + phenylacetate  (cytosol)
   Genes: BE98_RS02770

17. amidase, EC 3.5.1.4
   Acetamide + H2O => Acetate + Ammonium  (cytosol)
   Genes: BE98_RS02770

18. amidase, EC 3.5.1.4
   Acrylamide + H2O => acrylate + Ammonium  (cytosol)
   Genes: BE98_RS02770

19. arginine decarboxylase, EC 4.1.1.19
   L-arginine + H+ => agmatinium(2+) + CO2  (cytosol)
   Genes: BE98_RS28750 or BE98_RS22095 or (WP_000978640.1 or WP_001295380.1)

20. agmatinase, EC 3.5.3.11
   agmatinium(2+) + H2O => Putrescine + Urea  (cytosol)
   Genes: WP_000105566.1 or BE98_RS22085

21. Spermidine:putrescine 4-aminobutyltransferase
   Putrescine + Spermidine <=> trimethylenediaminium + Homospermidine  (cytosol)
   Genes: WP_001301705.1 or BE98_RS27735

22. Putrescine:putrescine 4-aminobutyltransferase (ammonia-forming)
   2 Putrescine <=> Homospermidine + Ammonium  (cytosol)
   Genes: WP_001301705.1 or BE98_RS27735

23. Putrescine Transaminase, EC 2.6.1.29
   2-Oxoglutarate + Putrescine => 4-Aminobutanal + L-glutamate  (cytosol)
   Genes: BE98_RS22815 or WP_001303670.1

24. Arginine racemase
   L-arginine <=> D-arginine  (cytosol)
   Genes: BE98_RS27195 or BE98_RS18860

25. Arginine succinyltransferase, EC 2.3.1.109
   L-arginine + Succinyl-CoA => CoA + H+ + N2-Succinyl-L-arginine  (cytosol)
   Genes: WP_000989419.1 or BE98_RS14745

26. Succinylarginine dihydrolase, EC 2.6.1.69
   2 H2O + 2 H+ + N2-Succinyl-L-arginine => CO2 + 2 Ammonium + N2-Succinyl-L-ornithine  (cytosol)
   Genes: BE98_RS14735 or WP_000995023.1

27. Succinylornithine transaminase, EC 2.6.1.81
   2-Oxoglutarate + N2-Succinyl-L-ornithine => L-glutamate + N2-Succinyl-L-glutamate 5-semialdehyde  (cytosol)
   Genes: BE98_RS14750

28. Succinylglutamic semialdehyde dehydrogenase, EC 1.2.1.71
   H2O + NAD+ + N2-Succinyl-L-glutamate 5-semialdehyde => 2 H+ + NADH + N2-Succinyl-L-glutamate  (cytosol)
   Genes: BE98_RS14740

29. Succinylglutamate desuccinylase, EC 3.5.1.96
   H2O + N2-Succinyl-L-glutamate => L-glutamate + Succinate  (cytosol)
   Genes: (BE98_RS14730 or WP_000368529.1) or (BE98_RS14730 or WP_000368529.1)

30. Carbamate kinase
   ATP + CO2 + Ammonium => ADP + Carbamoyl phosphate + 2 H+  (cytosol)
   Genes: BE98_RS03615 or BE98_RS04705 or WP_000661633.1 or WP_000038002.1 or WP_000855395.1

31. N-acetylornithine carbamoyltransferase, EC 2.1.3.9
   N(2)-acetyl-L-ornithine + Carbamoyl phosphate => N-Acetyl-L-citrulline + phosphate  (cytosol)
   Genes: WP_000087269.1 or BE98_RS19585 or BE98_RS22075 or WP_000098609.1

32. Creatinine iminohydrolase
   creatinine + H2O + H+ <=> N-Methylhydantoin + Ammonium  (cytosol)
   Genes: BE98_RS11970 or WP_001176295.1

33. L-Erythro-4-Hydroxyglutamate:2-Oxoglutarate Aminotransferase, EC 2.6.1.1
   2-Oxoglutarate + erythro-4-hydroxy-L-glutamate(1-) => 4-hydroxy-2-oxoglutarate(2-) + L-glutamate  (cytosol)
   Genes: BE98_RS07180

34. 2-dehydro-3-deoxy-phosphogluconate aldolase, EC 4.1.2.14
   4-hydroxy-2-oxoglutarate(2-) <=> glyoxylate + Pyruvate  (cytosol)
   Genes: (BE98_RS15315 and BE98_RS15315) or BE98_RS15315

35. gamma-glutamyl-gamma aminobutyric acid dehydrogenase, EC 1.2.1.-
   gamma-glutamyl-gamma-butyraldehyde + H2O + NADP+ <=> gamma-glutamyl-gamma aminobutyric acid + 2 H+ + NADPH  (cytosol)
   Genes: BE98_RS12120 or (BE98_RS24535 or WP_000799956.1)

36. Gamma-glutamyl-gamma aminobutyric acid dehydrogenase, NAD, EC 1.2.1.-
   gamma-glutamyl-gamma-butyraldehyde + H2O + NAD+ <=> gamma-glutamyl-gamma aminobutyric acid + 2 H+ + NADH  (cytosol)
   Genes: BE98_RS12120 or (BE98_RS24535 or WP_000799956.1)

37. methylthioadenosine nucleosidase, EC 3.2.2.16
   5-Methylthioadenosine + H2O => 5-Methylthio-D-ribose + Adenine  (cytosol)
   Genes: BE98_RS02250 and BE98_RS02250

38. L-ProlineNADP+ 5-oxidoreductase, EC 1.5.1.2
   NADP+ + L-proline <=> 1-Pyrroline-5-carboxylate + 2 H+ + NADPH  (cytosol)
   Genes: WP_001301911.1 or BE98_RS03955

39. L-ProlineNAD+ 5-Oxidoreductase, EC 1.5.1.2, 1.5.99.8
   NAD+ + L-proline => 1-Pyrroline-5-carboxylate + 2 H+ + NADH  (cytosol)
   Genes: WP_001301911.1 or BE98_RS03955

40. Proline Dehydrogenase, EC 1.5.-.-, 1.5.99.8
   FAD + L-proline => 1-Pyrroline-5-carboxylate + FADH2 + H+  (cytosol)
   Genes: BE98_RS08205

41. Proline dehydrogenase (trans-4-Hydroxy-L-proline), EC 1.5.99.8
   trans-4-hydroxy-L-proline + FAD <=> L-1-Pyrroline-3-hydroxy-5-carboxylate + FADH2 + H+  (cytosol)
   Genes: BE98_RS08205

42. Glutathionylspermidine amidase, EC 3.5.1.78
   Glutathionylspermidine + H2O => Reduced glutathione + Spermidine  (cytosol)
   Genes: BE98_RS22385

43. Glutathionylspermidine synthetase, EC 6.3.1.8
   ATP + Reduced glutathione + Spermidine => ADP + Glutathionylspermidine + H+ + phosphate  (cytosol)
   Genes: BE98_RS22385

44. Spermidine acetyltransferase, EC 2.3.1.57
   Acetyl-CoA + Spermidine => N(1)-acetylspermidinium(2+) + CoA + H+  (cytosol)
   Genes: WP_001138581.1 or BE98_RS13895

45. Spermidine acetyltransferase (N8), EC 2.3.1.57, 2.6.1.29
   Acetyl-CoA + Spermidine => CoA + H+ + N(8)-acetylspermidinium(2+)  (cytosol)
   Genes: WP_001138581.1 or BE98_RS13895

Genes: BE98_RS04120, WP_001301830.1, BE98_RS03710, WP_001295507.1, BE98_RS27840, WP_000087269.1, BE98_RS19585, BE98_RS22075, WP_000098609.1, WP_001286577.1, BE98_RS13090, 1005484.3.5190_7.peg, BE98_RS02050, WP_000105566.1, BE98_RS22085, BE98_RS05550, BE98_RS05555, BE98_RS02770, BE98_RS01460, BE98_RS27780, BE98_RS19580, BE98_RS06510, BE98_RS28750, BE98_RS22095, WP_000978640.1, WP_001295380.1, BE98_RS27195, BE98_RS18860, WP_000989419.1, BE98_RS14745, BE98_RS03615, BE98_RS04705, WP_000661633.1, WP_000038002.1, WP_000855395.1, BE98_RS11970, WP_001176295.1, BE98_RS15315, BE98_RS07180, BE98_RS02890, BE98_RS12120, BE98_RS24535, WP_000799956.1, 1005484.3.535.peg, BE98_RS22385, WP_000096047.1, BE98_RS02250, 1005484.3.5189.peg, WP_001301911.1, BE98_RS03955, BE98_RS08205, WP_001301705.1, BE98_RS27735, BE98_RS22815, WP_001303670.1, BE98_RS14735, WP_000995023.1, BE98_RS14730, WP_000368529.1, BE98_RS14740, BE98_RS14750, WP_001138581.1, BE98_RS13895, BE98_RS08535, BE98_RS08530, BE98_RS08540, WP_000966485.1, BE98_RS08545, WP_001021389.1, BE98_RS08555, WP_001142971.1, BE98_RS08550, BE98_RS08525

Subsystem: Arginine and proline metabolism